SRR9220414.asm1 (Gibbons-Lab/2021_microbiome_course_data): Nucleotides and nucleic acids
Organism: an organism or community that the file does not name
8 reactions and 3 genes.
The model file names no subsystems; reactions are grouped by the subsystem or pathway that their identifiers have in BiGG, VMH, KEGG or MetaCyc, so a group may be only a fragment of its pathway.

1. NAD kinase  GTP (NADK1), EC 2.7.1.23
   GTP + NAD+ => GDP + H+ + NADP+  (cytosol)
   Genes: k141_68_49

2. NAD kinase  dATP (NADK2), EC 2.7.1.23
   DATP + NAD+ => DADP + H+ + NADP+  (cytosol)
   Genes: k141_68_49

3. NAD kinase  dGTP (NADK3), EC 2.7.1.23
   DGTP + NAD+ => DGDP + H+ + NADP+  (cytosol)
   Genes: k141_68_49

4. NAD kinase  dCTP (NADK4), EC 2.7.1.23
   DCTP + NAD+ => DCDP + H+ + NADP+  (cytosol)
   Genes: k141_68_49

5. NAD kinase  dTTP (NADK5), EC 2.7.1.23
   DTTP + NAD+ => DTDP + H+ + NADP+  (cytosol)
   Genes: k141_68_49

6. Phosphoribosylformylglycinamidine synthase (PRFGS_1), EC 6.3.5.3
   ATP + N2-Formyl-N1-(5-phospho-D-ribosyl)glycinamide + L-Glutamine + H2O => ADP + 2-(Formamido)-N1-(5-phospho-D-ribosyl)acetamidine + L-Glutamate + 2 H+ + Phosphate  (cytosol)
   Genes: k141_68_112

7. Phosphoribosylaminoimidazole synthetase (PRAIS_1), EC 6.3.3.1
   ATP + 2-(Formamido)-N1-(5-phospho-D-ribosyl)acetamidine => ADP + 5-amino-1-(5-phospho-D-ribosyl)imidazole + H+ + Phosphate  (cytosol)
   Genes: k141_68_129

8. Uricase (URIC), EC 1.7.3.3
   2 H2O + O2 + Urate => Allantoin + CO2 + Hydrogen peroxide  (cytosol)

Genes: k141_68_49, k141_68_129, k141_68_112